1261063.4 (emmamglass/bacterialvaginosis_interactions): Galactose metabolism
Organism: Gardnerella pickettii JCP8017B
5 reactions and 7 genes.
The model file names no subsystems; reactions are grouped by the subsystem or pathway that their identifiers have in BiGG, VMH, KEGG or MetaCyc, so a group may be only a fragment of its pathway.
The model names genes by KEGG entries, such as gvg:HMPREF0421_21097. These are probably homologs, not this organism's own genes.

- UDP-glucose + D-Galactose 1-phosphate <=> UDP-galactose + Glucose-1-phosphate in the cytosol. UDPglucose:alpha-D-galactose-1-phosphate uridylyltransferase (EC 2.7.7.12), encoded by gvg:HMPREF0421_21097.
- UDP-glucose <=> UDP-galactose in the cytosol. 4-epimerase (EC 5.1.3.2), encoded by gva:HMPREF0424_1119 or con:TQ29_09885.
- UDP-galactose <=> UDP-D-galacto-1,4-furanose in the cytosol. UDP-D-galactopyranose furanomutase (EC 5.4.99.9), encoded by gvg:HMPREF0421_20414 or clz:BIU88_00895.
- beta-Lactose + H2O <=> beta D-Galactose + ALPHA-D-GLUCOSE in the cytosol. Lactose galactohydrolase (EC 3.2.1.108), encoded by nao:Y958_30200.
- Sucrose + H2O <=> D-Fructose + ALPHA-D-GLUCOSE in the cytosol. Sucrose Alpha-Glucohydrolase (EC 3.2.1.10, 3.2.1.20, 3.2.1.26), encoded by gvh:HMPREF9231_0082.